Biosynthesis of vancomycin group antibiotics in Bradyrhizobium sp. (strain ORS278)
Subsystem of Path2Models BMID000000141007, a genome-scale metabolic model of Bradyrhizobium sp. (strain ORS278). It holds 1 reaction and 3 genes.
The model assigns no subsystems; reactions are grouped by the KEGG pathway of their KEGG reaction, so a group may be only a fragment of its pathway. Arrows are two-way because the pipeline did not curate directions.

1. dTDPglucose 4,6-hydro-lyase, EC 4.2.1.46
   H2O + dTDP-4-dehydro-6-deoxy-alpha-D-glucose <-> dTDP-alpha-D-glucose  (intracellular)
   Genes: BRADO2062 or BRADO5168 or BRADO7029